Pathway: Biosynthesis of nucleotide sugars - Ferruginibacter lapsinanis
KEGG pathway flp01250
Organism: Ferruginibacter lapsinanis (Prokaryotes > Bacteria > Bacteroidota > Ferruginibacter)
Projected from a reference pathway through KEGG orthologs, so not all of it need apply to this organism.
Only part of this genome's gene assignments is listed here.
Class: Pathway map

CMP-KDO biosynthesis, ribulose-5P => CMP-KDO (module M00063, complete in this genome):
1) D-Ribulose 5-phosphate => D-Arabinose 5-phosphate. D-Arabinose 5-phosphate <=> D-Ribulose 5-phosphate (R01530, EC 5.3.1.13). Catalysed by arabinose-5-phosphate isomerase: LK994_04475.
2) D-Arabinose 5-phosphate => 3-Deoxy-D-manno-octulosonate 8-phosphate. 3-Deoxy-D-manno-octulosonate 8-phosphate + Orthophosphate <=> Phosphoenolpyruvate + D-Arabinose 5-phosphate + H2O (R03254, EC 2.5.1.55). Catalysed by 2-dehydro-3-deoxyphosphooctonate aldolase (KDO 8-P synthase): kdsA (LK994_00375).
3) 3-Deoxy-D-manno-octulosonate 8-phosphate => 3-Deoxy-D-manno-octulosonate. 3-Deoxy-D-manno-octulosonate 8-phosphate + H2O <=> 3-Deoxy-D-manno-octulosonate + Orthophosphate (R03350, EC 3.1.3.45). Catalysed by 3-deoxy-D-manno-octulosonate 8-phosphate phosphatase (KDO 8-P phosphatase): LK994_11760.
4) 3-Deoxy-D-manno-octulosonate => CMP-3-deoxy-D-manno-octulosonate. CTP + 3-Deoxy-D-manno-octulosonate <=> Diphosphate + CMP-3-deoxy-D-manno-octulosonate (R03351, EC 2.7.7.38). Catalysed by 3-deoxy-manno-octulosonate cytidylyltransferase (CMP-KDO synthetase): kdsB (LK994_04625).

dTDP-L-Rha biosynthesis, Glc-1P => dTDP-L-Rha (module M00793, complete in this genome):
1) D-Glucose 1-phosphate => dTDP-glucose. dTTP + D-Glucose 1-phosphate <=> Diphosphate + dTDP-glucose (R02328, EC 2.7.7.24). Catalysed by glucose-1-phosphate thymidylyltransferase: LK994_02120, rfbA (LK994_03660).
2) dTDP-glucose => dTDP-4-oxo-6-deoxy-D-glucose. dTDP-glucose <=> dTDP-4-oxo-6-deoxy-D-glucose + H2O (R06513, EC 4.2.1.46). Catalysed by dTDP-glucose 4,6-dehydratase: rfbB (LK994_03665), LK994_07515.
3) dTDP-4-oxo-6-deoxy-D-glucose <=> dTDP-4-dehydro-beta-L-rhamnose (R06514, EC 5.1.3.13). Catalysed by dTDP-4-dehydrorhamnose 3,5-epimerase: rfbC (LK994_07530), rfbC (LK994_10435).
4) dTDP-4-dehydro-beta-L-rhamnose => dTDP-L-rhamnose. dTDP-L-rhamnose + NADP+ <=> dTDP-4-dehydro-beta-L-rhamnose + NADPH + H+ (R02777, EC 1.1.1.133). Catalysed by dTDP-4-dehydrorhamnose reductase: rfbD (LK994_07535).

GDP-DDmanHep biosynthesis, sedoheptulose-7P => GDP-DDmanHep (module M01028, complete in this genome):
1) Sedoheptulose 7-phosphate <=> D-glycero-alpha-D-manno-Heptose 7-phosphate (R09769, EC 5.3.1.28). Catalysed by D-sedoheptulose 7-phosphate isomerase: gmhA (LK994_12845).
2) D-glycero-alpha-D-manno-Heptose 7-phosphate => D-glycero-alpha-D-manno-Heptose 1,7-bisphosphate. D-glycero-alpha-D-manno-Heptose 7-phosphate + ATP <=> D-glycero-alpha-D-manno-Heptose 1,7-bisphosphate + ADP (R09770, EC 2.7.1.168). Catalysed by D-glycero-alpha-D-manno-heptose-7-phosphate kinase: LK994_12835.
3) D-glycero-alpha-D-manno-Heptose 1,7-bisphosphate => D-glycero-alpha-D-manno-Heptose 1-phosphate. D-glycero-alpha-D-manno-Heptose 1,7-bisphosphate + H2O <=> D-glycero-alpha-D-manno-Heptose 1-phosphate + Orthophosphate (R09771, EC 3.1.3.83). Catalysed by D-glycero-D-manno-heptose 1,7-bisphosphate phosphatase: LK994_12855.
4) D-glycero-alpha-D-manno-Heptose 1-phosphate => GDP-D-glycero-alpha-D-manno-heptose. D-glycero-alpha-D-manno-Heptose 1-phosphate + GTP <=> GDP-D-glycero-alpha-D-manno-heptose + Diphosphate (R09772, EC 2.7.7.71). Catalysed by D-glycero-alpha-D-manno-heptose 1-phosphate guanylyltransferase: LK994_12850.

UDP-GalNAcA biosynthesis, UDP-GlcNAc => UDP-GalNAcA (module M01036, complete in this genome):
1) UDP-N-acetyl-alpha-D-glucosamine => UDP-N-acetyl-2-amino-2-deoxy-D-glucuronate. UDP-N-acetyl-alpha-D-glucosamine + 2 NAD+ + H2O <=> UDP-N-acetyl-2-amino-2-deoxy-D-glucuronate + 2 NADH + 2 H+ (R00421, EC 1.1.1.136). Catalysed by UDP-N-acetyl-D-glucosamine/UDP-N-acetyl-D-galactosamine dehydrogenase: LK994_07520.
2) UDP-N-acetyl-2-amino-2-deoxy-D-glucuronate <=> UDP-N-acetyl-D-galactosaminuronic acid (R08706, EC 5.1.3.45). Catalysed by UDP-N-acetylglucosamine/UDP-N-acetyl-alpha-D-glucosaminouronate 4-epimerase: LK994_07525.
3) From the substrate of step 1: UDP-N-acetyl-alpha-D-glucosamine <=> UDP-N-acetyl-D-galactosamine (R00418, EC 5.1.3.7). Catalysed by UDP-N-acetylglucosamine/UDP-N-acetyl-alpha-D-glucosaminouronate 4-epimerase: LK994_07525.
4) UDP-N-acetyl-D-galactosamine => UDP-N-acetyl-D-galactosaminuronic acid. UDP-N-acetyl-D-galactosamine + 2 NAD+ + H2O <=> UDP-N-acetyl-D-galactosaminuronic acid + 2 NADH + 2 H+ (R06894, EC 1.1.1.-). Catalysed by UDP-N-acetyl-D-glucosamine/UDP-N-acetyl-D-galactosamine dehydrogenase: LK994_07520.

GDP-D-Rha biosynthesis, GDP-Man => GDP-D-Rha (module M01018, complete in this genome):
1) GDP-mannose => GDP-4-dehydro-6-deoxy-D-mannose. GDP-mannose <=> GDP-4-dehydro-6-deoxy-D-mannose + H2O (R00888, EC 4.2.1.47). Catalysed by GDPmannose 4,6-dehydratase: gmd (LK994_10460).
2) GDP-4-dehydro-6-deoxy-D-mannose => GDP-6-deoxy-D-mannose. GDP-6-deoxy-D-mannose + NAD+ <=> GDP-4-dehydro-6-deoxy-D-mannose + NADH + H+ (R03397, EC 1.1.1.281). Catalysed by GDP-4-dehydro-6-deoxy-D-mannose reductase: LK994_03645. Alternatively: GDP-6-deoxy-D-mannose + NADP+ <=> GDP-4-dehydro-6-deoxy-D-mannose + NADPH + H+ (R03399, EC 1.1.1.281). Catalysed by GDP-4-dehydro-6-deoxy-D-mannose reductase: LK994_03645.

UDP-GlcA/GalA biosynthesis, UDP-Glc => UDP-GlcA => UDP-GalA (module M00999, complete in this genome):
1) UDP-glucose => UDP-glucuronate. UDP-glucose + H2O + 2 NAD+ <=> UDP-glucuronate + 2 NADH + 2 H+ (R00286, EC 1.1.1.22). Catalysed by UDPglucose 6-dehydrogenase: LK994_07510.
2) UDP-glucuronate <=> UDP-D-galacturonate (R01385, EC 5.1.3.6). Catalysed by UDP-glucuronate 4-epimerase: LK994_03575.

UDP-MurNAc biosynthesis, Fru-6P => UDP-MurNAc (module M00995, partly present):
1) D-Fructose 6-phosphate => D-Glucosamine 6-phosphate. L-Glutamine + D-Fructose 6-phosphate <=> L-Glutamate + D-Glucosamine 6-phosphate (R00768, EC 2.6.1.16). Catalysed by glutamine---fructose-6-phosphate transaminase (isomerizing): glmS (LK994_00420).
2) D-Glucosamine 6-phosphate => alpha-D-Glucosamine 1-phosphate. Reaction R02060.
3) alpha-D-Glucosamine 1-phosphate => N-Acetyl-alpha-D-glucosamine 1-phosphate. Acetyl-CoA + alpha-D-Glucosamine 1-phosphate <=> CoA + N-Acetyl-alpha-D-glucosamine 1-phosphate (R05332, EC 2.3.1.157). Catalysed by bifunctional UDP-N-acetylglucosamine pyrophosphorylase / glucosamine-1-phosphate N-acetyltransferase: LK994_03590.
4) N-Acetyl-alpha-D-glucosamine 1-phosphate => UDP-N-acetyl-alpha-D-glucosamine. UTP + N-Acetyl-alpha-D-glucosamine 1-phosphate <=> Diphosphate + UDP-N-acetyl-alpha-D-glucosamine (R00416, EC 2.7.7.23). Catalysed by bifunctional UDP-N-acetylglucosamine pyrophosphorylase / glucosamine-1-phosphate N-acetyltransferase: LK994_03590.
5) UDP-N-acetyl-alpha-D-glucosamine => UDP-N-acetyl-3-(1-carboxyvinyl)-D-glucosamine. Phosphoenolpyruvate + UDP-N-acetyl-alpha-D-glucosamine <=> UDP-N-acetyl-3-(1-carboxyvinyl)-D-glucosamine + Orthophosphate (R00660, EC 2.5.1.7). Catalysed by UDP-N-acetylglucosamine 1-carboxyvinyltransferase: murA (LK994_03270).
6) UDP-N-acetyl-3-(1-carboxyvinyl)-D-glucosamine => UDP-N-acetylmuramate. UDP-N-acetylmuramate + NAD+ <=> UDP-N-acetyl-3-(1-carboxyvinyl)-D-glucosamine + NADH + H+ (R03191, EC 1.3.1.98). Catalysed by UDP-N-acetylmuramate dehydrogenase: murB (LK994_00105). Alternatively: UDP-N-acetylmuramate + NADP+ <=> UDP-N-acetyl-3-(1-carboxyvinyl)-D-glucosamine + NADPH + H+ (R03192, EC 1.3.1.98). Catalysed by UDP-N-acetylmuramate dehydrogenase: murB.

ADP-LDmanHep biosynthesis, sedoheptulose-7P => ADP-LDmanHep (module M00064, partly present):
1) Sedoheptulose 7-phosphate <=> D-glycero-beta-D-manno-Heptose 7-phosphate (R05645, EC 5.3.1.28). Catalysed by D-sedoheptulose 7-phosphate isomerase: gmhA.
2) D-glycero-beta-D-manno-Heptose 7-phosphate => D-glycero-beta-D-manno-Heptose 1,7-bisphosphate. Reaction R05646.
3) D-glycero-beta-D-manno-Heptose 1,7-bisphosphate => D-glycero-beta-D-manno-Heptose 1-phosphate. D-glycero-beta-D-manno-Heptose 1,7-bisphosphate + H2O <=> D-glycero-beta-D-manno-Heptose 1-phosphate + Orthophosphate (R05647, EC 3.1.3.82). Catalysed by D-glycero-D-manno-heptose 1,7-bisphosphate phosphatase: LK994_12855.
4) D-glycero-beta-D-manno-Heptose 1-phosphate => ADP-D-glycero-beta-D-manno-heptose. ATP + D-glycero-beta-D-manno-Heptose 1-phosphate <=> Diphosphate + ADP-D-glycero-beta-D-manno-heptose (R05644, EC 2.7.7.70). Catalysed by D-glycero-beta-D-manno-heptose 1-phosphate adenylyltransferase: rfaE2 (LK994_11500).
5) ADP-D-glycero-beta-D-manno-heptose <=> ADP-L-glycero-beta-D-manno-heptose (R05176, EC 5.1.3.20). Catalysed by ADP-L-glycero-D-manno-heptose 6-epimerase: rfaD (LK994_09200).

UDP-ManNAc3NAcA biosynthesis, UDP-GlcNAc => UDP-ManNAc3NAcA (module M01035, partly present):
1) UDP-N-acetyl-alpha-D-glucosamine => UDP-N-acetyl-2-amino-2-deoxy-D-glucuronate. Reaction R00421 (LK994_07520), as in step 1 of module M01036.
2) UDP-N-acetyl-2-amino-2-deoxy-D-glucuronate => UDP-2-acetamido-2-deoxy-alpha-D-ribo-hex-3-uluronate. UDP-N-acetyl-2-amino-2-deoxy-D-glucuronate + NAD+ <=> UDP-2-acetamido-2-deoxy-alpha-D-ribo-hex-3-uluronate + NADH + H+ (R10140, EC 1.1.1.335). Catalysed by UDP-N-acetyl-2-amino-2-deoxyglucuronate dehydrogenase: LK994_08750.
3) UDP-2-acetamido-2-deoxy-alpha-D-ribo-hex-3-uluronate => UDP-2-acetamido-3-amino-2,3-dideoxy-alpha-D-glucuronate. UDP-2-acetamido-2-deoxy-alpha-D-ribo-hex-3-uluronate + L-Glutamate <=> UDP-2-acetamido-3-amino-2,3-dideoxy-alpha-D-glucuronate + 2-Oxoglutarate (R10141, EC 2.6.1.98). Catalysed by UDP-2-acetamido-2-deoxy-ribo-hexuluronate aminotransferase: LK994_07505.
4) UDP-2-acetamido-3-amino-2,3-dideoxy-alpha-D-glucuronate => UDP-2,3-diacetamido-2,3-dideoxy-alpha-D-glucuronate. Reaction R10100.
5) UDP-2,3-diacetamido-2,3-dideoxy-alpha-D-glucuronate => UDP-2,3-diacetamido-2,3-dideoxy-alpha-D-mannuronate. Reaction R09600.

GDP-D-Rha4N biosynthesis, Fru-6P => GDP-D-Rha4N (module M01006, partly present):
1) D-Fructose 6-phosphate <=> D-Mannose 6-phosphate. Reaction R00772.
2) D-Mannose 6-phosphate <=> D-Mannose 1-phosphate (R01818, EC 5.4.2.8). Catalysed by phosphomannomutase: glmM (LK994_10020).
3) D-Mannose 1-phosphate => GDP-mannose. GTP + D-Mannose 1-phosphate <=> Diphosphate + GDP-mannose (R00885, EC 2.7.7.13). Catalysed by mannose-1-phosphate guanylyltransferase: LK994_04480.
4) GDP-mannose => GDP-4-dehydro-6-deoxy-D-mannose. Reaction R00888 (gmd), as in step 1 of module M01018.
5) GDP-4-dehydro-6-deoxy-D-mannose => GDP-4-amino-4,6-dideoxy-alpha-D-mannose. Reaction R10460.

UDP-Glc biosynthesis, Glc => UDP-Glc (module M00549, partly present):
1) alpha-D-Glucose => alpha-D-Glucose 6-phosphate. ATP + alpha-D-Glucose <=> ADP + alpha-D-Glucose 6-phosphate (R01786, EC 2.7.1.2). Catalysed by glucokinase: LK994_11795.
2) alpha-D-Glucose 6-phosphate => D-Glucose 1-phosphate. D-Glucose 1-phosphate <=> alpha-D-Glucose 6-phosphate (R00959, EC 5.4.2.2). Catalysed by phosphoglucomutase: LK994_00950.
3) D-Glucose 1-phosphate => UDP-glucose. Reaction R00289.

CDP-Abe biosynthesis, Glc-1P => CDP-Abe (module M01030, partly present):
1) D-Glucose 1-phosphate => CDP-glucose. CTP + D-Glucose 1-phosphate <=> Diphosphate + CDP-glucose (R00956, EC 2.7.7.33). Catalysed by glucose-1-phosphate cytidylyltransferase: rfbF (LK994_10425).
2) CDP-glucose => CDP-4-dehydro-6-deoxy-D-glucose. CDP-glucose <=> CDP-4-dehydro-6-deoxy-D-glucose + H2O (R02426, EC 4.2.1.45). Catalysed by CDP-glucose 4,6-dehydratase: rfbG (LK994_10430).
3) CDP-4-dehydro-6-deoxy-D-glucose => CDP-4-dehydro-3,6-dideoxy-D-glucose. Reaction R03391 or R03392.
4) CDP-4-dehydro-3,6-dideoxy-D-glucose => CDP-abequose. Reaction R08711.

Further reactions:
1,6-Anhydro-N-acetyl-beta-muramate => N-Acetylmuramic acid 6-phosphate. ATP + 1,6-Anhydro-N-acetyl-beta-muramate + H2O <=> ADP + N-Acetylmuramic acid 6-phosphate (R12755, EC 2.7.1.170). Catalysed by anhydro-N-acetylmuramic acid kinase: LK994_07180.
dTDP-4-oxo-6-deoxy-D-glucose => dTDP-4-amino-4,6-dideoxy-D-galactose. dTDP-4-amino-4,6-dideoxy-D-galactose + 2-Oxoglutarate <=> dTDP-4-oxo-6-deoxy-D-glucose + L-Glutamate (R04438, EC 2.6.1.59). Catalysed by dTDP-4-amino-4,6-dideoxygalactose transaminase: rffA (LK994_12600).
alpha-D-Galactose => alpha-D-Galactose 1-phosphate. ATP + alpha-D-Galactose <=> ADP + alpha-D-Galactose 1-phosphate (R01092, EC 2.7.1.6). Catalysed by galactokinase: galK (LK994_03720).
GDP-4-dehydro-6-deoxy-D-mannose => GDP-L-fucose. GDP-L-fucose + NADP+ <=> GDP-4-dehydro-6-deoxy-D-mannose + NADPH + H+ (R05692, EC 1.1.1.271). Catalysed by GDP-L-fucose synthase: LK994_12630.
UDP-glucose <=> UDP-alpha-D-galactose (R00291, EC 5.1.3.2). Catalysed by UDP-glucose 4-epimerase: galE (LK994_03130).
D-Glucose 1-phosphate => ADP-glucose. ATP + D-Glucose 1-phosphate <=> Diphosphate + ADP-glucose (R00948, EC 2.7.7.27). Catalysed by glucose-1-phosphate adenylyltransferase: LK994_11810.
alpha-D-Glucose 6-phosphate <=> D-Fructose 6-phosphate (R13199, EC 5.3.1.9). Catalysed by glucose-6-phosphate isomerase: pgi (LK994_12435).

Modules complete in this genome:
CMP-KDO biosynthesis, ribulose-5P => CMP-KDO (M00063)
dTDP-L-Rha biosynthesis, Glc-1P => dTDP-L-Rha (M00793)
GDP-L-Fuc biosynthesis, GDP-Man => GDP-L-Fuc (M01016)
GDP-DDmanHep biosynthesis, sedoheptulose-7P => GDP-DDmanHep (M01028)
UDP-GalNAcA biosynthesis, UDP-GlcNAc => UDP-GalNAcA (M01036)
UDP-GlcA/GalA biosynthesis, UDP-Glc => UDP-GlcA => UDP-GalA (M00999)
GDP-D-Rha biosynthesis, GDP-Man => GDP-D-Rha (M01018)
